1896979.0 (lanl/friendlyNets): Reactions with no subsystem
Organism: Clostridium sp. 27_14
156 reactions and 135 genes.

reaction | equation | compartment | EC | gene rule | PMID
FACOAL160(ISO) | CoA + fa6 + ATP -> PPi + AMP + fa6coa | cytosol | 6.2.1.3 | OKZ77707.1 or OKZ77570.1 or OKZ78526.1 | -
DNA replication | -> DNA replication | cytosol | - | (OKZ77853.1 and OKZ77677.1 and (OKZ78105.1 or OKZ78071.1) and OKZ78337.1 and OKZ78673.1 and (OKZ78004.1 or OKZ77680.1) and OKZ77823.1 and OKZ77233.1 and OKZ77297.1 and OKZ77685.1 and OKZ78375.1 and OKZ76898.1 and OKZ77678.1 and OKZ78096.1 and (OKZ78683.1 or OKZ78246.1)) or OKZ78085.1 | -
biomass | 0.00719528 S-Adenosyl-L-methionine + 0.00719528 Siroheme + 0.00719528 Calomide + 0.00719528 Mn2+ + 0.00719528 FAD + 0.0544956 L-Tryptophan + 0.0251172 Phosphatidylglycerol dioctadecanoyl + 0.00719528 Sulfate + 0.00309563 Stearoyllipoteichoic acid (n=24), linked, glucose substituted + 0.0251172 phosphatidylethanolamine dioctadecanoyl + 0.00719528 Heme + 0.00719528 Putrescine + 0.0251172 Stearoylcardiolipin (B. subtilis) + 0.00719528 Spermidine + 0.00719528 TPP + 0.00309563 tcam + 0.00719528 FMN + 0.00719528 Ca2+ + 0.00719528 Zn2+ + 0.307716 L-Valine + 0.00309563 Stearoyllipoteichoic acid (n=24), linked, D-alanine substituted + 0.00719528 Cl- + 0.00719528 Riboflavin + 0.270429 L-Isoleucine + 0.00719528 5-Methyltetrahydrofolate + 0.323695 L-Lysine + 0.00719528 Pyridoxal phosphate + 0.00719528 2-Demethylmenaquinone 8 + 0.0116907 dGTP + 0.409331 Glycine + 0.176189 L-Phenylalanine + RNA transcription + Protein biosynthesis + 0.161028 L-Proline + 0.00719528 Tetrahydrofolate + 0.0151845 TTP + 0.0424026 GTP + 0.00309563 glycerol teichoic acid (n=45), linked, unsubstituted + 0.11104 L-Tyrosine + 0.186842 L-Threonine + 0.00309563 Stearoyllipoteichoic acid (n=24), linked, unsubstituted + 0.267561 L-Alanine + 0.0261242 CTP + 0.261005 L-Glutamine + 41.2914 ATP + 0.00719528 NADP + 0.056954 L-Cysteine + 0.00719528 Fe2+ + 0.00719528 BIOT + 0.193398 L-Arginine + 0.34746 L-Leucine + 0.00719528 UDP-N-acetylglucosamine + 0.00719528 CoA + 0.00719528 ACP + 0.00309563 Stearoyllipoteichoic acid (n=24), linked, N-acetyl-D-glucosamine + 0.148326 L-Aspartate + 0.00309563 glycerol teichoic acid (n=45), linked, D-ala substituted + 0.00719528 Mg + 0.00309563 Bactoprenyl diphosphate + 0.00719528 NAD + DNA replication + 0.261005 L-Glutamate + 0.00309563 Peptidoglycan polymer (n subunits) + 0.0151845 dATP + 0.00719528 K+ + 0.216753 L-Serine + 0.00719528 GSH + 0.00719528 Menaquinone 8 + 0.148326 L-Asparagine + 41.257 H+ + 0.0819482 L-Histidine + 0.113498 L-Methionine + 0.0116907 dCTP + 0.0282247 UTP + 0.00719528 fe3 + 0.00719528 10-Formyltetrahydrofolate + 0.00309563 glycerol teichoic acid (n=45), linked, glucose substituted + 0.00719528 Ubiquinone-8 + 0.00719528 Co2+ + 0.00719528 Cu2+ -> 0.00719528 Cobinamide + 0.00719528 Dimethylbenzimidazole + Biomass + 41.2498 Phosphate + 0.00719528 apo-ACP + 41.257 ADP + 0.0123825 Peptidoglycan polymer (n-1 subunits) + 45.354 H2O + 0.184897 PPi | cytosol | - | - | -
Teichoic acid (glucose substituted) export | Prenol-45n teichoic acid-glucose substituted + Peptidoglycan polymer (n-1 subunits) <-> glycerol teichoic acid (n=45), linked, glucose substituted + H+ + Undecaprenylphosphate | cytosol | 3.6.3.40 | OKZ76816.1 | -
Teichoic acid (unsubstituted) export | Prenol-45n teichoic acid + Peptidoglycan polymer (n-1 subunits) <-> glycerol teichoic acid (n=45), linked, unsubstituted + H+ + Undecaprenylphosphate | cytosol | 3.6.3.40 | OKZ76816.1 | -
Teichoic acid (D-alanine substituted) export | Prenol-45n teichoic acid-alanine substituted + Peptidoglycan polymer (n-1 subunits) <-> glycerol teichoic acid (n=45), linked, D-ala substituted + H+ + Undecaprenylphosphate | cytosol | 3.6.3.40 | OKZ76816.1 | -
Peptidoglycan subunit synthesis | Undecaprenyl-diphospho-N-acetylmuramoyl--N-acetylglucosamine-L-ala-D-glu-meso-2-6-diaminopimeloyl-D-ala-D-ala + Peptidoglycan polymer (n-1 subunits) <-> Bactoprenyl diphosphate + Peptidoglycan polymer (n subunits) | cytosol | - | OKZ77286.1 or OKZ77147.1 | -
aminopeptidase | H2O + gly-asp-L <-> L-Aspartate + Glycine | cytosol | 3.4.13.18 | OKZ77436.1 or OKZ77539.1 | -
Gly-Phe aminopeptidase | Gly-Phe + H2O <-> L-Phenylalanine + Glycine | cytosol | 3.4.11.2 | OKZ77436.1 or OKZ77539.1 | -
aminopeptidase | L-alanylglycine + H2O <-> L-Alanine + Glycine | cytosol | 3.4.13.18 | OKZ77436.1 or OKZ77539.1 | -
Gly-Try aminopeptidase | Gly-Tyr + H2O <-> L-Tyrosine + Glycine | cytosol | 3.4.11.2 | OKZ77436.1 or OKZ77539.1 | -
aminopeptidase | Gly-Gln + H2O <-> Glycine + L-Glutamine | cytosol | 3.4.13.18 | OKZ77436.1 or OKZ77539.1 | -
Gly-Cys aminopeptidase | Gly-Cys + H2O <-> Glycine + L-Cysteine | cytosol | 3.4.11.2 | OKZ77436.1 or OKZ77539.1 | -
methionyl aminopeptidase | gly-glu-L + H2O <-> L-Glutamate + Glycine | cytosol | - | OKZ77436.1 or OKZ77539.1 | -
methionyl aminopeptidase | ala-L-glu-L + H2O <-> L-Glutamate + L-Alanine | cytosol | - | OKZ77436.1 or OKZ77539.1 | -
methionyl aminopeptidase | ala-L-Thr-L + H2O <-> L-Threonine + L-Alanine | cytosol | - | OKZ77436.1 or OKZ77539.1 | -
aminopeptidase | Ala-Gln + H2O <-> L-Alanine + L-Glutamine | cytosol | 3.4.13.18 | OKZ77436.1 or OKZ77539.1 | -
aminopeptidase | ala-L-asp-L + H2O <-> L-Alanine + L-Aspartate | cytosol | 3.4.13.18 | OKZ77436.1 or OKZ77539.1 | -
aminopeptidase | Ala-His + H2O <-> L-Histidine + L-Alanine | cytosol | 3.4.13.18 | OKZ77436.1 or OKZ77539.1 | -
methionyl aminopeptidase | met-L-ala-L + H2O + H+ <-> L-Alanine + L-Methionine | cytosol | - | OKZ77436.1 or OKZ77539.1 | -
aminopeptidase | Gly-Met + H2O <-> L-Methionine + Glycine | cytosol | 3.4.13.18 | OKZ77436.1 or OKZ77539.1 | -
Gly-Leu aminopeptidase | Gly-Leu + H2O <-> Glycine + L-Leucine | cytosol | 3.4.11.2 | OKZ77436.1 or OKZ77539.1 | -
methionyl aminopeptidase | gly-asn-L + H2O <-> L-Asparagine + Glycine | cytosol | - | OKZ77436.1 or OKZ77539.1 | -
diacylglycerol kinase (n-C14:1) | 1,2-Diacyl-sn-glycerol ditetradec-7-enoyl + ATP -> 1,2-ditetradec-7-enoyl-sn-glycerol 3-phosphate + ADP | cytosol | 2.7.1.107 | OKZ77076.1 | -
CDP-diacylglycerol synthetase (n-C14:1) | CTP + 1,2-ditetradec-7-enoyl-sn-glycerol 3-phosphate -> CDP-1,2-ditetradec-7-enoylglycerol + PPi + H+ | cytosol | 2.7.7.41 | OKZ77428.1 | -
Phosphatidylglycerol synthase (n-C14:1) | Glycerol-3-phosphate + CDP-1,2-ditetradec-7-enoylglycerol <-> Phosphatidylglycerophosphate ditetradec-7-enoyl + CMP | cytosol | 2.7.8.5 | OKZ77398.1 or OKZ77810.1 | -
anteisoheptadecanoyl-Diacylglycerol kinase | 1,2-Dianteisoheptadecanoyl-sn-glycerol + ATP <-> 1,2-dianteisoheptadecanoyl-sn-glycerol 3-phosphate + ADP | cytosol | 2.7.1.107 | OKZ77076.1 | -
anteisoheptadecanoyl-phosphatidate cytidylyltransferase | CTP + 1,2-dianteisoheptadecanoyl-sn-glycerol 3-phosphate -> CDP-1,2-dianteisoheptadecanoylglycerol + PPi + H+ | cytosol | 2.7.7.41 | OKZ77428.1 | -
anteisoheptadecanoyl-CDPdiacylglycerol:sn-glycerol-3-phosphate 3-phosphatidyltransferase | Glycerol-3-phosphate + CDP-1,2-dianteisoheptadecanoylglycerol <-> Dianteisoheptadecanoylphosphatidylglycerophosphate + CMP | cytosol | 2.7.8.5 | OKZ77398.1 or OKZ77810.1 | -
biotin-carboxyl-carrier-protein:carbon-dioxide ligase (ADP-forming) | H2CO3 + Holo-[carboxylase] + ATP -> Carboxybiotin-carboxyl-carrier protein + ADP + Phosphate + H+ | cytosol | 6.3.4.14 | OKZ76524.1 and OKZ76525.1 | -
13-methyl-3-oxo-tetra-decanoyl-ACP:NADP+ oxidoreductase | NADPH + 13-methyl-3-oxo-tetra-decanoyl-ACP + H+ <-> NADP + 13-methyl-3-hydroxy-tetra-decanoyl-ACP | cytosol | 1.1.1.0 | OKZ77856.1 | -
13-methyl-3-hydroxy-tetra-decanoyl-ACP hydro-lyase | 13-methyl-3-hydroxy-tetra-decanoyl-ACP <-> 13-methyl-trans-tetra-dec-2-enoyl-ACP + H2O | cytosol | 4.2.1.0 | OKZ76526.1 | -
8-methyl-3-oxo-nonanoyl-ACP:NADP+ oxidoreductase | 8-methyl-3-oxo-nonanoyl-ACP + NADPH + H+ <-> 8-methyl-3-hydroxy-nonanoyl-ACP + NADP | cytosol | 1.1.1.0 | OKZ77856.1 | -
palmitoyl-lipoteichoic acid synthesis (n=24), linked, N-acetylglucosamine substituted | Palmitoyllipoteichoic acid (n=24), linked, unsubstituted + 24 UDP-N-acetylglucosamine <-> Palmitoyllipoteichoic acid (n=24), linked, N-acetyl-D-glucosamine + 24 UDP | cytosol | 2.7.8.- | OKZ77816.1 | -
methionyl aminopeptidase | gly-pro-L + H2O -> L-Proline + Glycine | cytosol | - | OKZ77436.1 or OKZ77539.1 | -
FACOAL150(anteiso) | fa4 + ATP + CoA -> fa4coa + PPi + AMP | cytosol | 6.2.1.3 | OKZ77707.1 or OKZ77570.1 or OKZ78526.1 | -
lactate oxidation | L-Lactate + Ubiquinone-8 -> Ubiquinol-8 + Pyruvate | cytosol | 1.1.2.3 | OKZ77515.1 | -
UTP:pyruvate 2-O-phosphotransferase | UTP + Pyruvate -> UDP + Phosphoenolpyruvate + H+ | cytosol | 2.7.1.40 | OKZ76843.1 | -
pyruvate ferredoxin oxidoreductase | Reducedferredoxin + CO2 + Acetyl-CoA + H+ <-> Oxidizedferredoxin + CoA + Pyruvate | cytosol | 1.2.7.1 | OKZ78676.1 or OKZ78677.1 or OKZ78675.1 or OKZ78012.1 or OKZ78678.1 | -
CTP:pyruvate 2-O-phosphotransferase | Pyruvate + CTP -> Phosphoenolpyruvate + H+ + CDP | cytosol | 2.7.1.40 | OKZ76843.1 | -
salicylate synthase | SALC + Pyruvate -> Chorismate | cytosol | - | - | -
pyruvate carboxylase | H2O + ATP + CO2 + Pyruvate -> ADP + Phosphate + Oxaloacetate + 2 H+ | cytosol | - | - | -
isopentadecanoyl-Diacylglycerol kinase | 1,2-Diisopentadecanoyl-sn-glycerol + ATP <-> 1,2-diisopentadecanoyl-sn-glycerol 3-phosphate + ADP | cytosol | 2.7.1.107 | OKZ77076.1 | -
isopentadecanoyl-phosphatidate cytidylyltransferase | CTP + 1,2-diisopentadecanoyl-sn-glycerol 3-phosphate -> PPi + H+ + CDP-1,2-diisopentadecanoylglycerol | cytosol | 2.7.7.41 | OKZ77428.1 | -
isopentadecanoyl-CDPdiacylglycerol:sn-glycerol-3-phosphate 3-phosphatidyltransferase | Glycerol-3-phosphate + CDP-1,2-diisopentadecanoylglycerol <-> Diisopentadecanoylphosphatidylglycerophosphate + CMP | cytosol | 2.7.8.5 | OKZ77398.1 or OKZ77810.1 | -
anteisopentadecanoyl-lipoteichoic acid synthesis (n=24), linked, N-acetylglucosamine substituted | Anteisopentadecanoyllipoteichoic acid (n=24), linked, unsubstituted + 24 UDP-N-acetylglucosamine <-> Anteisopentadecanoyllipoteichoic acid (n=24), linked, N-acetyl-D-glucosamine + 24 UDP | cytosol | 2.7.8.- | OKZ77816.1 | -
diacylglycerol kinase (n-C18:1) | 1,2-Diacyl-sn-glycerol dioctadec-11-enoyl + ATP <-> 1,2-dioctadec-11-enoyl-sn-glycerol 3-phosphate + ADP | cytosol | 2.7.1.107 | OKZ77076.1 | -
CDP-diacylglycerol synthetase (n-C18:1) | CTP + 1,2-dioctadec-11-enoyl-sn-glycerol 3-phosphate -> PPi + H+ + CDP-1,2-dioctadec-11-enoylglycerol | cytosol | 2.7.7.41 | OKZ77428.1 | -
Phosphatidylglycerol synthase (n-C18:1) | CDP-1,2-dioctadec-11-enoylglycerol + Glycerol-3-phosphate <-> Phosphatidylglycerophosphate dioctadec-11-enoyl + CMP | cytosol | 2.7.8.5 | OKZ77398.1 or OKZ77810.1 | -
diacylglycerol kinase (n-C16:0) | 1,2-Diacyl-sn-glycerol dihexadecanoyl + ATP -> 1,2-dihexadecanoyl-sn-glycerol 3-phosphate + ADP | cytosol | 2.7.1.107 | OKZ77076.1 | -
CDP-diacylglycerol synthetase (n-C16:0) | CTP + 1,2-dihexadecanoyl-sn-glycerol 3-phosphate -> PPi + H+ + CDP-1,2-dihexadecanoylglycerol | cytosol | 2.7.7.41 | OKZ77428.1 | -
Phosphatidylglycerol synthase (n-C16:0) | CDP-1,2-dihexadecanoylglycerol + Glycerol-3-phosphate <-> Phosphatidylglycerophosphate dihexadecanoyl + CMP | cytosol | 2.7.8.5 | OKZ77398.1 or OKZ77810.1 | -
4-methyl-3-oxo-pentanoyl-ACP:NADP+ oxidoreductase | 4-methyl-3-oxo-pentanoyl-ACP + NADPH + H+ <-> 4-methyl-3-hydroxy-pentanoyl-ACP + NADP | cytosol | 1.1.1.0 | OKZ77856.1 | -
10-methyl-3-oxo-undecanoyl-ACP:NADP+ oxidoreductase | 10-methyl-3-oxo-undecanoyl-ACP + NADPH + H+ <-> 10-methyl-3-hydroxy-undecanoyl-ACP + NADP | cytosol | 1.1.1.0 | OKZ77856.1 | -
5-methyl-3-oxo-hexanoyl-ACP:NADP+ oxidoreductase | 5-methyl-3-oxo-hexanoyl-ACP + NADPH + H+ <-> 5-methyl-3-hydroxy-hexanoyl-ACP + NADP | cytosol | 1.1.1.0 | OKZ77856.1 | -
guanylate kinase (GMP:dATP) | H+ + dATP + GMP <-> GDP + dADP | cytosol | - | OKZ76650.1 | -
RNA transcription | -> RNA transcription | cytosol | - | (OKZ77963.1 or OKZ77926.1) and OKZ77675.1 and OKZ77961.1 and OKZ78112.1 and OKZ77545.1 and (OKZ77963.1 or OKZ77926.1) and OKZ77279.1 and OKZ77959.1 | -
murein D,D-carboxypeptidase (murein5p4p) (periplasm) | two linked disacharide pentapeptide and tetrapeptide murein units (uncrosslinked, middle of chain) + H2O <-> D-Alanine + two linked disacharide tetrapeptide murein units (uncrosslinked, middle of chain) | cytosol | 3.4.16.4 | OKZ78064.1 or OKZ77868.1 or OKZ76881.1 or OKZ78065.1 | -
murein D,D-carboxypeptidase (murein5px4p) (periplasm) | two disacharide linked murein units, pentapeptide crosslinked tetrapeptide (A2pm->D-ala) (middle of chain) + H2O <-> D-Alanine + two disacharide linked murein units, tetrapeptide corsslinked tetrapeptide (A2pm->D-ala) (middle of chain) | cytosol | 3.4.16.4 | OKZ78064.1 or OKZ77868.1 or OKZ76881.1 or OKZ78065.1 | -
D-alanine-poly(phosphoribitol) ligase | 45 ATP + 45 D-Alanine + Prenol-45n teichoic acid -> 45 PPi + 45 AMP + 90 H+ + Prenol-45n teichoic acid-alanine substituted | cytosol | 6.1.1.13 | - | -
stearoyl-lipoteichoic acid synthesis (n=24), unlinked, D-alanine substituted | 24 ATP + 24 D-Alanine + Stearoyllipoteichoic acid (n=24), linked, unsubstituted -> 24 PPi + 24 AMP + 48 H+ + Stearoyllipoteichoic acid (n=24), linked, D-alanine substituted | cytosol | - | - | -
murein D,D-endopeptidase (murein4px4p) (periplasm) | two disacharide linked murein units, tetrapeptide corsslinked tetrapeptide (A2pm->D-ala) (middle of chain) + H2O <-> two linked disacharide tetrapeptide murein units (uncrosslinked, middle of chain) | cytosol | - | OKZ78064.1 or OKZ77868.1 or OKZ76881.1 or OKZ78065.1 | -
3-hydroxyacyl-[acyl-carrier-protein] dehydratase (n-C18:1) | (R)-3-hydroxy-cis-vacc-11-enoyl-[acyl-carrier protein] <-> trans-3-cis-11-vacceoyl-[acyl-carrier protein] + H2O | cytosol | 4.2.1.61 | OKZ76526.1 | -
7-methyl-3-oxo-octanoyl-ACP:NADP+ oxidoreductase | 7-methyl-3-oxo-octanoyl-ACP + NADPH + H+ <-> NADP + 7-methyl-3-hydroxy-octanoyl-ACP | cytosol | 1.1.1.0 | OKZ77856.1 | -
7-methyl-3-hydroxy-octanoyl-ACP hydro-lyase | 7-methyl-3-hydroxy-octanoyl-ACP <-> 7-methyl-trans-oct-2-enoyl-ACP + H2O | cytosol | 4.2.1.0 | OKZ76526.1 | -
aminopeptidase | Ala-Leu + H2O -> L-Leucine + L-Alanine | cytosol | 3.4.13.18 | OKZ77436.1 or OKZ77539.1 | -
FACOAL170(anteiso) | fa12 + ATP + CoA -> fa12coa + PPi + AMP | cytosol | 6.2.1.3 | OKZ77707.1 or OKZ77570.1 or OKZ78526.1 | -
Protein biosynthesis | -> Protein biosynthesis | cytosol | - | OKZ77921.1 or (OKZ77008.1 and OKZ76726.1 and OKZ76998.1 and OKZ78106.1 and OKZ77287.1 and OKZ77509.1 and OKZ77521.1 and OKZ78418.1 and OKZ77534.1 and OKZ77421.1 and OKZ77918.1 and OKZ77531.1 and OKZ77310.1 and OKZ76746.1 and OKZ77542.1 and OKZ77827.1 and OKZ77135.1 and OKZ77525.1 and OKZ78352.1 and OKZ77522.1 and OKZ77517.1 and (OKZ77821.1 or OKZ78514.1) and OKZ77826.1 and OKZ77518.1 and OKZ77078.1 and OKZ77325.1 and OKZ77528.1 and (OKZ77820.1 or OKZ78512.1) and OKZ77676.1 and OKZ77923.1 and OKZ77582.1 and OKZ77520.1 and OKZ77530.1 and OKZ78228.1 and OKZ77536.1 and OKZ77022.1 and OKZ77519.1 and OKZ77505.1 and OKZ78534.1 and OKZ77524.1 and OKZ77197.1 and OKZ77818.1 and OKZ77527.1 and OKZ77019.1 and OKZ77508.1 and OKZ77533.1 and (OKZ78670.1 or OKZ76252.1 or OKZ76251.1) and OKZ77532.1 and OKZ78104.1 and OKZ77541.1 and OKZ78057.1 and OKZ77433.1 and OKZ77400.1 and OKZ77535.1 and OKZ77606.1 and OKZ77544.1 and OKZ77551.1 and OKZ77066.1 and OKZ78056.1 and OKZ77432.1 and OKZ77543.1 and OKZ77523.1 and OKZ77555.1 and OKZ77526.1 and OKZ77529.1) or OKZ77510.1 | -
14-methyl-3-oxo-pentadecanoyl-ACP:NADP+ oxidoreductase | 14-methyl-3-oxo-pentadecanoyl-ACP + NADPH + H+ <-> 14-methyl-3-hydroxy-pentadecanoyl-ACP + NADP | cytosol | 1.1.1.0 | OKZ77856.1 | -
dTDP-6-deoxy-L-mannose:NADP+ 4-oxidoreductase | GDP-L-rhamnose + NADP <-> GDP-4-oxo-L-rhamnose + NADPH + H+ | cytosol | 1.1.1.133 | OKZ76797.1 | -
6-methyl-3-oxo-octanoyl-ACP:NADP+ oxidoreductase | 6-methyl-3-oxo-octanoyl-ACP + NADPH + H+ <-> NADP + 6-methyl-3-hydroxy-octanoyl-ACP | cytosol | 1.1.1.0 | OKZ77856.1 | -
6-methyl-3-hydroxy-octanoyl-ACP hydro-lyase | 6-methyl-3-hydroxy-octanoyl-ACP <-> 6-methyl-trans-oct-2-enoyl-ACP + H2O | cytosol | 4.2.1.0 | OKZ76526.1 | -
12-methyl-3-oxo-tetra-decanoyl-ACP:NADP+ oxidoreductase | 12-methyl-3-oxo-tetra-decanoyl-ACP + NADPH + H+ <-> NADP + 12-methyl-3-hydroxy-tetra-decanoyl-ACP | cytosol | 1.1.1.0 | OKZ77856.1 | -
12-methyl-3-hydroxy-tetra-decanoyl-ACP hydro-lyase | 12-methyl-3-hydroxy-tetra-decanoyl-ACP <-> 12-methyl-trans-tetra-dec-2-enoyl-ACP + H2O | cytosol | 4.2.1.0 | OKZ76526.1 | -
isohexadecanoyl-Diacylglycerol kinase | 1,2-Diisohexadecanoyl-sn-glycerol + ATP -> ADP + 1,2-diisohexadecanoyl-sn-glycerol 3-phosphate | cytosol | 2.7.1.107 | OKZ77076.1 | -
isohexadecanoyl-phosphatidate cytidylyltransferase | CTP + 1,2-diisohexadecanoyl-sn-glycerol 3-phosphate -> CDP-1,2-diisohexadecanoylglycerol + PPi + H+ | cytosol | 2.7.7.41 | OKZ77428.1 | -
isohexadecanoyl-CDPdiacylglycerol:sn-glycerol-3-phosphate 3-phosphatidyltransferase | Glycerol-3-phosphate + CDP-1,2-diisohexadecanoylglycerol <-> Diisohexadecanoylphosphatidylglycerophosphate + CMP | cytosol | 2.7.8.5 | OKZ77398.1 or OKZ77810.1 | -
diacylglycerol kinase (n-C18:0) | 1,2-Diacyl-sn-glycerol dioctadecanoyl + ATP -> ADP + 1,2-dioctadecanoyl-sn-glycerol 3-phosphate | cytosol | 2.7.1.107 | OKZ77076.1 | -
CDP-diacylglycerol synthetase (n-C18:0) | 1,2-dioctadecanoyl-sn-glycerol 3-phosphate + CTP -> CDP-1,2-dioctadecanoylglycerol + PPi + H+ | cytosol | 2.7.7.41 | OKZ77428.1 | -
Phosphatidylglycerol synthase (n-C18:0) | Glycerol-3-phosphate + CDP-1,2-dioctadecanoylglycerol <-> Phosphatidylglycerophosphate dioctadecanoyl + CMP | cytosol | 2.7.8.5 | OKZ77398.1 or OKZ77810.1 | -
phosphatidylglycerol phosphate phosphatase (n-C18:0) | H2O + Phosphatidylglycerophosphate dioctadecanoyl -> Phosphate + H+ + Phosphatidylglycerol dioctadecanoyl | cytosol | 3.1.3.27 | - | -
stearoyl-cardiolipin synthase | 2 Phosphatidylglycerol dioctadecanoyl -> Glycerol + Stearoylcardiolipin (B. subtilis) | cytosol | - | - | -
Phosphatidylserine syntase (n-C18:0) | L-Serine + CDP-1,2-dioctadecanoylglycerol -> CMP + 2 H+ + phosphatidylserine dioctadecanoyl | cytosol | 2.7.8.8 | - | -
Phosphatidylserine decarboxylase (n-C18:0) | phosphatidylserine dioctadecanoyl + 2 H+ -> CO2 + phosphatidylethanolamine dioctadecanoyl | cytosol | 4.1.1.65 | - | -
14-methyl-3-oxo-hexa-decanoyl-ACP:NADP+ oxidoreductase | 14-methyl-3-oxo-hexa-decanoyl-ACP + NADPH + H+ <-> 14-methyl-3-hydroxy-hexa-decanoyl-ACP + NADP | cytosol | 1.1.1.0 | OKZ77856.1 | -
fatty-acid--CoA ligase (hexadecenoate), peroxisomal | ATP + CoA + hexadecenoate -> Hexadecenoyl-CoA + PPi + AMP | cytosol | - | OKZ77707.1 or OKZ77570.1 or OKZ78526.1 | -
11-methyl-3-oxo-dodecanoyl-ACP:NADP+ oxidoreductase | 11-methyl-3-oxo-dodecanoyl-ACP + NADPH + H+ <-> 11-methyl-3-hydroxy-dodecanoyl-ACP + NADP | cytosol | 1.1.1.0 | OKZ77856.1 | -
15-methyl-3-oxo-hexa-decanoyl-ACP:NADP+ oxidoreductase | 15-methyl-3-oxo-hexa-decanoyl-ACP + NADPH + H+ <-> 15-methyl-3-hydroxy-hexa-decanoyl-ACP + NADP | cytosol | 1.1.1.0 | OKZ77856.1 | -
isoheptadecanoyl-Diacylglycerol kinase | 1,2-Diisoheptadecanoyl-sn-glycerol + ATP <-> 1,2-diisoheptadecanoyl-sn-glycerol 3-phosphate + ADP | cytosol | 2.7.1.107 | OKZ77076.1 | -
isoheptadecanoyl-phosphatidate cytidylyltransferase | CTP + 1,2-diisoheptadecanoyl-sn-glycerol 3-phosphate -> PPi + H+ + CDP-1,2-diisoheptadecanoylglycerol | cytosol | 2.7.7.41 | OKZ77428.1 | -
isoheptadecanoyl-CDPdiacylglycerol:sn-glycerol-3-phosphate 3-phosphatidyltransferase | CDP-1,2-diisoheptadecanoylglycerol + Glycerol-3-phosphate <-> Diisoheptadecanoylphosphatidylglycerophosphate + CMP | cytosol | 2.7.8.5 | OKZ77398.1 or OKZ77810.1 | -
3-hydroxyacyl-[acyl-carrier-protein] dehydratase (n-C18:0) | R-3-Hydroxyoctadecanoyl-acyl-carrierprotein- <-> trans-octadec-2-enoyl-[acyl-carrier protein] + H2O | cytosol | 4.2.1.61 | OKZ76526.1 | -
teichuronic acid (n=45), unlinked, GalNAc-GlcA repeated | 45 UDPglucuronate + 45 UDP-N-acetyl-D-galactosamine <-> teichuronic acid (GlcA + GalNac, 45 repeating unit) + 45 UDP + 45 UMP | cytosol | - | OKZ76587.1 | -
3-Oxooctodecanoyl-ACP:malonyl-[acyl-carrier-protein] C-acyltransferase (decarboxylating) | hexadecanoyl-acp + Malonyl-acyl-carrierprotein- -> CO2 + ACP + 3-Oxooctodecanoyl-ACP | cytosol | 2.3.1.0 | OKZ76523.1 | -
acyl-[acyl-carrier-protein] synthetase  (n-C16:1) | hexadecenoate + ATP + ACP -> Hexadecenoyl-ACP + PPi + AMP + 2 H+ | cytosol | 6.2.1.20 | OKZ78063.1 | -
laurate-[acyl-carrier-protein] ligase | ddca + ATP + ACP -> PPi + AMP + H+ + Dodecanoyl-ACP | cytosol | 6.2.1.20 | OKZ78063.1 | -
glycerol-3-phosphate acyltransferase (C12:0) | Glycerol-3-phosphate + Dodecanoyl-ACP -> 1-dodecanoyl-sn-glycerol 3-phosphate + ACP | cytosol | 2.3.1.15 | OKZ78063.1 | -
acyl-[acyl-carrier-protein] synthetase  (n-C14:1) | tetradecenoate + ATP + ACP -> PPi + AMP + 2 H+ + Tetradecenoyl-ACP | cytosol | 6.2.1.20 | OKZ78063.1 | -
glycerol-3-phosphate acyltransferase (C14:1) | Tetradecenoyl-ACP + 2 H+ + Glycerol-3-phosphate -> 1-tetradec-7-enoyl-sn-glycerol 3-phosphate + ACP | cytosol | 2.3.1.15 | OKZ78063.1 | -
3-Hydroxyoctodecanoyl-ACP:NADP+ oxidoreductase | 3-Oxooctodecanoyl-ACP + NADPH + H+ <-> 3-Hydroxyoctodecanoyl-ACP + NADP | cytosol | 1.1.1.0 | OKZ77856.1 or OKZ76522.1 | -
trans-Octodec-2-enoyl-ACP hydro-lyase | 3-Hydroxyoctodecanoyl-ACP <-> trans-Octodec-2-enoyl-ACP + H2O | cytosol | 4.2.1.0 | OKZ76526.1 | -
isopentadecanoyl-lipoteichoic acid synthesis (n=24), linked, N-acetylglucosamine substituted | Isopentadecanoyllipoteichoic acid (n=24), linked, unsubstituted + 24 UDP-N-acetylglucosamine <-> Isopentadecanoyllipoteichoic acid (n=24), linked, N-acetyl-D-glucosamine + 24 UDP | cytosol | 2.7.8.- | OKZ77816.1 | -
L-Lactate dehydrogenase (menaquinone) | Menaquinone 8 + L-Lactate -> Menaquinol 8 + Pyruvate | cytosol | 1.1.2.3 | OKZ77515.1 | -
anteisopentadecanoyl-Diacylglycerol kinase | 1,2-Dianteisopentadecanoyl-sn-glycerol + ATP <-> ADP + 1,2-dianteisopentadecanoyl-sn-glycerol 3-phosphate | cytosol | 2.7.1.107 | OKZ77076.1 | -
anteisopentadecanoyl-phosphatidate cytidylyltransferase | 1,2-dianteisopentadecanoyl-sn-glycerol 3-phosphate + CTP -> PPi + H+ + CDP-1,2-dianteisopentadecanoylglycerol | cytosol | 2.7.7.41 | OKZ77428.1 | -
anteisopentadecanoyl-CDPdiacylglycerol:sn-glycerol-3-phosphate 3-phosphatidyltransferase | CDP-1,2-dianteisopentadecanoylglycerol + Glycerol-3-phosphate <-> Dianteisopentadecanoylphosphatidylglycerophosphate + CMP | cytosol | 2.7.8.5 | OKZ77398.1 or OKZ77810.1 | -
9-methyl-3-oxo-decanoyl-ACP:NADP+ oxidoreductase | 9-methyl-3-oxo-decanoyl-ACP + NADPH + H+ <-> 9-methyl-3-hydroxy-decanoyl-ACP + NADP | cytosol | 1.1.1.0 | OKZ77856.1 | -
9-methyl-3-hydroxy-decanoyl-ACP hydro-lyase | 9-methyl-3-hydroxy-decanoyl-ACP <-> 9-methyl-trans-dec-2-enoyl-ACP + H2O | cytosol | 4.2.1.0 | OKZ76526.1 | -
FACOAL140(ISO) | fa1 + ATP + CoA -> fa1coa + PPi + AMP | cytosol | 6.2.1.3 | OKZ77707.1 or OKZ77570.1 or OKZ78526.1 | -
FACOAL170(ISO) | fa11 + ATP + CoA -> fa11coa + PPi + AMP | cytosol | 6.2.1.3 | OKZ77707.1 or OKZ77570.1 or OKZ78526.1 | -
D-glucose-6-phosphate aldose-ketose-isomerase | D-glucose-6-phosphate <-> D-fructose-6-phosphate | cytosol | 5.3.1.9 | OKZ76845.1 | -
FACOAL150(ISO) | fa3 + ATP + CoA -> fa3coa + PPi + AMP | cytosol | 6.2.1.3 | OKZ77707.1 or OKZ77570.1 or OKZ78526.1 | -
isohexadecanoyl-lipoteichoic acid synthesis (n=24), linked, N-acetylglucosamine substituted | Isohexadecanoyllipoteichoic acid (n=24), linked, unsubstituted + 24 UDP-N-acetylglucosamine <-> Isohexadecanoyllipoteichoic acid (n=24), linked, N-acetyl-D-glucosamine + 24 UDP | cytosol | 2.7.8.- | OKZ77816.1 | -
murein D,D-endopeptidase (murein4px4px4p) (periplasm) | three disacharide linked murein units (tetrapeptide crosslinked tetrapeptide (A2pm->D-ala) & tetrapeptide corsslinked tetrapeptide (A2pm->D-ala)) (middle of chain) + H2O <-> three disacharide linked murein units (tetrapeptide crosslinked tetrapeptide (A2pm->D-ala), one uncrosslinked tetrapaptide) (middle of chain) | cytosol | - | OKZ78064.1 or OKZ77868.1 or OKZ76881.1 or OKZ78065.1 | -
diacylglycerol kinase (n-C12:0) | 1,2-Diacyl-sn-glycerol didodecanoyl + ATP -> ADP + 1,2-didodecanoyl-sn-glycerol 3-phosphate | cytosol | 2.7.1.107 | OKZ77076.1 | -
CDP-diacylglycerol synthetase (n-C12:0) | 1,2-didodecanoyl-sn-glycerol 3-phosphate + CTP -> CDP-1,2-didodecanoylglycerol + PPi + H+ | cytosol | 2.7.7.41 | OKZ77428.1 | -
Phosphatidylglycerol synthase (n-C12:0) | Glycerol-3-phosphate + CDP-1,2-didodecanoylglycerol <-> Phosphatidylglycerophosphate didodecanoyl + CMP | cytosol | 2.7.8.5 | OKZ77398.1 or OKZ77810.1 | -
6-methyl-3-oxo-heptanoyl-ACP:NADP+ oxidoreductase | 6-methyl-3-oxo-heptanoyl-ACP + NADPH + H+ <-> 6-methyl-3-hydroxy-heptanoyl-ACP + NADP | cytosol | 1.1.1.0 | OKZ77856.1 | -
glycerol-3-phosphate acyltransferase (C16:0) | Palmitoyl-ACP + 2 H+ + Glycerol-3-phosphate -> 1-hexadecanoyl-sn-glycerol 3-phosphate + ACP | cytosol | 2.3.1.15 | OKZ78063.1 | -
1,4-alpha-glucan-branching enzyme | Glycogen + Phosphate <-> glycogen(n-1) + Glucose-1-phosphate | cytosol | - | OKZ78401.1 | -
Maltodextrin phosphorylase (maltopentaose) | Maltopentaose + Phosphate <-> Glucose-1-phosphate + Maltotetraose | cytosol | - | OKZ78401.1 | -
Maltodextrin phosphorylase (maltohexaose) | Maltohexaose + Phosphate <-> Glucose-1-phosphate + Maltopentaose | cytosol | - | OKZ78401.1 | -
adenylate kinase (Inorganic triphosphate) | AMP + Triphosphate <-> ADP + PPi | cytosol | - | OKZ77538.1 | -
3-hydroxyacyl-[acyl-carrier-protein] dehydratase (n-C14:1) | (R)-3-hydroxy-cis-myristol-7-eoyl-[acyl-carrier protein] <-> trans-3-cis-7-myristoleoyl-[acyl-carrier protein] + H2O | cytosol | 4.2.1.61 | OKZ76526.1 | -
8-methyl-3-oxo-decanoyl-ACP:NADP+ oxidoreductase | 8-methyl-3-oxo-decanoyl-ACP + NADPH + H+ <-> 8-methyl-3-hydroxy-decanoyl-ACP + NADP | cytosol | 1.1.1.0 | OKZ77856.1 | -
4-methyl-3-oxo-hexanoyl-ACP:NADP+ oxidoreductase | 4-methyl-3-oxo-hexanoyl-ACP + NADPH + H+ <-> 4-methyl-3-hydroxy-hexanoyl-ACP + NADP | cytosol | 1.1.1.0 | OKZ77856.1 | -
myristoyl-lipoteichoic acid synthesis (n=24), linked, N-acetylglucosamine substituted | Myristoyllipoteichoic acid (n=24), linked, unsubstituted + 24 UDP-N-acetylglucosamine <-> Myristoyllipoteichoic acid (n=24), linked, N-acetyl-D-glucosamine + 24 UDP | cytosol | 2.7.8.- | OKZ77816.1 | -
isotetradecanoyl-Diacylglycerol kinase | 1,2-Diisotetradecanoyl-sn-glycerol + ATP <-> ADP + 1,2-diisotetradecanoyl-sn-glycerol 3-phosphate | cytosol | 2.7.1.107 | OKZ77076.1 | -
isotetradecanoyl-phosphatidate cytidylyltransferase | 1,2-diisotetradecanoyl-sn-glycerol 3-phosphate + CTP -> CDP-1,2-diisotetradecanoylglycerol + PPi + H+ | cytosol | 2.7.7.41 | OKZ77428.1 | -
isotetradecanoyl-CDPdiacylglycerol:sn-glycerol-3-phosphate 3-phosphatidyltransferase | Glycerol-3-phosphate + CDP-1,2-diisotetradecanoylglycerol <-> Diisotetradecanoylphosphatidylglycerophosphate + CMP | cytosol | 2.7.8.5 | OKZ77398.1 or OKZ77810.1 | -
10-methyl-3-oxo-dodecanoyl-ACP:NADP+ oxidoreductase | 10-methyl-3-oxo-dodecanoyl-ACP + NADPH + H+ <-> 10-methyl-3-hydroxy-dodecanoyl-ACP + NADP | cytosol | 1.1.1.0 | OKZ77856.1 | -
12-methyl-3-oxo-tridecanoyl-ACP:NADP+ oxidoreductase | 12-methyl-3-oxo-tridecanoyl-ACP + NADPH + H+ <-> 12-methyl-3-hydroxy-tridecanoyl-ACP + NADP | cytosol | 1.1.1.0 | OKZ77856.1 | -
isotetradecanoyl-lipoteichoic acid synthesis (n=24), linked, N-acetylglucosamine substituted | Isotetradecanoyllipoteichoic acid (n=24), linked, unsubstituted + 24 UDP-N-acetylglucosamine <-> Isotetradecanoyllipoteichoic acid (n=24), linked, N-acetyl-D-glucosamine + 24 UDP | cytosol | 2.7.8.- | OKZ77816.1 | -
fatty-acid--CoA ligase (octadecenoate) | octadecenoate + ATP + CoA -> Octadecenoyl-CoA + PPi + AMP | cytosol | - | OKZ77707.1 or OKZ77570.1 or OKZ78526.1 | -
diacylglycerol kinase (n-C14:0) | 1,2-Diacyl-sn-glycerol ditetradecanoyl + ATP -> ADP + 1,2-ditetradecanoyl-sn-glycerol 3-phosphate | cytosol | 2.7.1.107 | OKZ77076.1 | -
CDP-diacylglycerol synthetase (n-C14:0) | 1,2-ditetradecanoyl-sn-glycerol 3-phosphate + CTP -> PPi + H+ + CDP-1,2-ditetradecanoylglycerol | cytosol | 2.7.7.41 | OKZ77428.1 | -
Phosphatidylglycerol synthase (n-C14:0) | CDP-1,2-ditetradecanoylglycerol + Glycerol-3-phosphate <-> Phosphatidylglycerophosphate ditetradecanoyl + CMP | cytosol | 2.7.8.5 | OKZ77398.1 or OKZ77810.1 | -
diacylglycerol kinase (n-C16:1) | 1,2-Diacyl-sn-glycerol dihexadec-9-enoyl + ATP -> ADP + 1,2-dihexadec-9-enoyl-sn-glycerol 3-phosphate | cytosol | 2.7.1.107 | OKZ77076.1 | -
CDP-diacylglycerol synthetase (n-C16:1) | 1,2-dihexadec-9-enoyl-sn-glycerol 3-phosphate + CTP -> CDP-1,2-dihexadec-9-enoylglycerol + PPi + H+ | cytosol | 2.7.7.41 | OKZ77428.1 | -
Phosphatidylglycerol synthase (n-C16:1) | Glycerol-3-phosphate + CDP-1,2-dihexadec-9-enoylglycerol <-> Phosphatidylglycerophosphate dihexadec-9-enoyl + CMP | cytosol | 2.7.8.5 | OKZ77398.1 or OKZ77810.1 | -
rxn04132 | 5-Hydroxyisourate + H2O -> CO2 + H+ + (R)-Allantoin | cytosol | - | - | -
rxn04133 | H2O + 5-Hydroxyisourate -> Allantoin + CO2 + H+ | cytosol | - | - | -
RXN-13329 | Glyoxalate + NH3 -> Iminoglycine + H2O | cytosol | - | - | -
rxn12008 | all-trans-Heptaprenyl diphosphate + Isopentenyldiphosphate -> Farnesylfarnesylgeraniol + PPi + H+ | cytosol | 2.5.1.- | - | -
O-Succinylbenzoyl-CoA 1,4-dihydroxy-2-naphthoate-lyase | Succinylbenzoyl-CoA -> CoA + 1-4-Dihydroxy-2-naphthoate | cytosol | 4.1.3.36 | - | -
TECA4S | H2O + 30 UDP-glucose + 30 UDP-N-acetyl-D-galactosamine -> 30 UDP + 30 H+ + 30 UMP + tcam | cytosol | - | - | -
Biotin synthase | H2S + Dethiobiotin + H2O + ATP + 2 NAD -> 2 NADH + PPi + AMP + 3 H+ + BIOT | cytosol | - | - | -
stearoyl-UDP-glucosyltransferase (monoglucosyl) | UDP-glucose + 1,2-Diacyl-sn-glycerol dioctadecanoyl -> Monoglucosyl-1,2 distearoylglycerol + UDP | cytosol | - | - | -
stearoyl-UDP-glucosyltransferase (diglucosyl) | UDP-glucose + Monoglucosyl-1,2 distearoylglycerol -> UDP + Diglucosyl-1,2 distearoylglycerol | cytosol | - | - | -
stearoyl-lipoteichoic acid synthesis (n=24), linked, unsubstituted | Diglucosyl-1,2 distearoylglycerol + 24 CDPglycerol -> 24 CMP + 24 H+ + Stearoyllipoteichoic acid (n=24), linked, unsubstituted | cytosol | 2.7.8.12 | - | -
stearoyl-lipoteichoic acid synthesis (n=24), linked, N-acetylglucosamine substituted | Stearoyllipoteichoic acid (n=24), linked, unsubstituted + 24 UDP-N-acetylglucosamine <-> Stearoyllipoteichoic acid (n=24), linked, N-acetyl-D-glucosamine + 24 UDP | cytosol | 2.7.8.- | OKZ77816.1 | -
stearoyl-lipoteichoic acid synthesis (n=24), linked, glucose substituted | 24 UDP-glucose + Stearoyllipoteichoic acid (n=24), linked, unsubstituted -> 24 UDP + Stearoyllipoteichoic acid (n=24), linked, glucose substituted | cytosol | 2.4.1.52 | - | -
Adenosine 3',5'-bisphosphate 3'-phosphohydrolase | H2O + Adenosine 3-5-bisphosphate -> Phosphate + AMP | cytosol | 3.1.3.7 | - | -
CDP-glycerol:poly(glycerophosphate) glycerophosphotransferase | 45 CDPglycerol + N-Acetyl-beta-D-mannosaminyl-1,4-N-acetyl-D- glucosaminyldiphosphoundecaprenol -> 45 CMP + 45 H+ + Prenol-45n teichoic acid | cytosol | 2.7.8.12 | - | -
Poly(glycerol-phosphate) alpha-glucosyltransferase | 45 UDP-glucose + Prenol-45n teichoic acid -> 45 UDP + Prenol-45n teichoic acid-glucose substituted | cytosol | 2.4.1.52 | - | -
RXN-7678 | NADP + Chlorophyll b -> NADPH + O2 + 7(1)-Hydroxychlorophyll a | cytosol | - | - | -